AGORA2 Bifidobacterium longum subsp longum 35B: Vitamin B6 metabolism
Organism: Bifidobacterium longum subsp longum 35B
8 reactions and 12 genes.

- D-Erythrose 4-phosphate + H2O + NAD+ <-> 4-Phospho-D-erythronate + 2 H+ + NADH in the cytosol. Erythrose 4-phosphate dehydrogenase (EC 1.2.1.72), encoded by 1161904.3.1084.peg.
- 4-Phospho-D-erythronate + NAD+ <-> H+ + NADH + 2-Oxo-3-hydroxy-4-phosphobutanoate in the cytosol. Erythronate 4-phosphate (4per) dehydrogenase (EC 1.1.1.290), encoded by 1161904.3.1402_4.peg or 1161904.3.53_4.peg.
- L-glutamate + 2-Oxo-3-hydroxy-4-phosphobutanoate <-> 2-Oxoglutarate + O-Phospho-4-hydroxy-L-threonine in the cytosol. O-Phospho-4-hydroxy-L-threonine:2-oxoglutarate aminotransferase (EC 2.6.1.52), encoded by 1161904.3.222.peg.
- H2O + O-Phospho-4-hydroxy-L-threonine -> 4-Hydroxy-L-threonine + phosphate in the cytosol. 4-Hydroxy-L-threonine synthase (EC 4.2.3.1), encoded by WP_007053594.1 or HMPREF1314_RS03685.
- Glyceraldehyde 3-phosphate + L-glutamine + D-ribulose 5-phosphate(2-) -> L-glutamate + 3 H2O + H+ + phosphate + Pyridoxal 5-phosphate in the cytosol. Pyridoxine biosynthesis glutamine amidotransferase (EC 2.4.2.-), encoded by HMPREF1314_RS02745 or HMPREF1314_RS02740.
- ATP + Pyridoxamine -> ADP + H+ + Pyridoxamine 5-phosphate in the cytosol. Pyridoxamine Kinase (EC 2.7.1.35), encoded by HMPREF1314_RS05395 or (WP_007056639.1 or HMPREF1314_RS09970).
- ATP + Pyridoxal -> ADP + H+ + Pyridoxal 5-phosphate in the cytosol. Pyridoxal Kinase (EC 2.7.1.35), encoded by 1161904.3.976_11.peg.
- ATP + Pyridoxine -> ADP + H+ + Pyridoxine 5-phosphate in the cytosol. Pyridoxine Kinase (EC 2.7.1.35), encoded by HMPREF1314_RS05395 or (WP_007056639.1 or HMPREF1314_RS09970).

Genes: WP_007053594.1, HMPREF1314_RS03685, 1161904.3.1084.peg, 1161904.3.222.peg, 1161904.3.1402_4.peg, 1161904.3.53_4.peg, HMPREF1314_RS02745, HMPREF1314_RS02740, HMPREF1314_RS05395, WP_007056639.1, HMPREF1314_RS09970, 1161904.3.976_11.peg